A KEGG organism pathway
Organism: Anaplasma marginale Florida (Prokaryotes > Bacteria > Alphaproteobacteria > Anaplasma)
Genes are placed on KEGG's reference pathway by orthology. The organism may not use every step.

Reaction sequence 1
1. ADP => dADP. dADP + Thioredoxin disulfide + H2O <=> Thioredoxin + ADP (R02017, EC 1.17.4.1). Catalysed by ribonucleoside-diphosphate reductase alpha chain: nrdA (AMF_644); ribonucleoside-diphosphate reductase beta chain: nrdB (AMF_355).
2. dADP <=> dATP. ATP + dADP <=> ADP + dATP (R01137, EC 2.7.4.6). Catalysed by nucleoside-diphosphate kinase: ndk (AMF_859).
3. New starting compound: GDP => dGDP. dGDP + Thioredoxin disulfide + H2O <=> GDP + Thioredoxin (R02019, EC 1.17.4.1). Catalysed by ribonucleoside-diphosphate reductase alpha chain: nrdA; ribonucleoside-diphosphate reductase beta chain: nrdB.
4. dGDP <=> dGTP. ATP + dGDP <=> ADP + dGTP (R01857, EC 2.7.4.6). Catalysed by nucleoside-diphosphate kinase: ndk.
5. New starting compound: CDP => dCDP. dCDP + Thioredoxin disulfide + H2O <=> Thioredoxin + CDP (R02024, EC 1.17.4.1). Catalysed by ribonucleoside-diphosphate reductase alpha chain: nrdA; ribonucleoside-diphosphate reductase beta chain: nrdB.
6. dCDP <=> dCTP. ATP + dCDP <=> ADP + dCTP (R02326, EC 2.7.4.6). Catalysed by nucleoside-diphosphate kinase: ndk.
7. New starting compound: UDP <=> dUDP. dUDP + Thioredoxin disulfide + H2O <=> Thioredoxin + UDP (R02018, EC 1.17.4.1). Catalysed by ribonucleoside-diphosphate reductase alpha chain: nrdA; ribonucleoside-diphosphate reductase beta chain: nrdB.
8. dUDP <=> dUTP. ATP + dUDP <=> ADP + dUTP (R02331, EC 2.7.4.6). Catalysed by nucleoside-diphosphate kinase: ndk.

Reaction sequence 2
1. UDP <=> dUDP. Reaction R02018 (nrdA, nrdB), as in step 7 of reaction sequence 1.
2. dUDP <=> dUTP. Reaction R02331 (ndk), as in step 8 of reaction sequence 1.
3. dUTP => dUMP. dUTP + H2O <=> dUMP + Diphosphate (R02100, EC 3.6.1.23). Catalysed by dUTP diphosphatase: dut (AMF_598).
4. dUMP => dTMP. 5,10-Methylenetetrahydrofolate + dUMP + NADPH + H+ <=> Tetrahydrofolate + dTMP + NADP+ (R06613, EC 2.1.1.148). Catalysed by thymidylate synthase (FAD): thy1 (AMF_127).
5. dTMP => dTDP. ATP + dTMP <=> ADP + dTDP (R02094, EC 2.7.4.9). Catalysed by dTMP kinase: tmk (AMF_078).
6. dTDP <=> dTTP. ATP + dTDP <=> ADP + dTTP (R02093, EC 2.7.4.6). Catalysed by nucleoside-diphosphate kinase: ndk.

Reaction sequence 3
1. IMP => Xanthosine 5'-phosphate. IMP + NAD+ + H2O <=> Xanthosine 5'-phosphate + NADH + H+ (R01130, EC 1.1.1.205). Catalysed by IMP dehydrogenase: guaB (AMF_073).
2. Xanthosine 5'-phosphate => GMP. ATP + Xanthosine 5'-phosphate + Ammonia <=> AMP + Diphosphate + GMP (R01230, EC 6.3.5.2). Catalysed by GMP synthase (glutamine-hydrolysing): guaA (AMF_897). Alternatively: ATP + Xanthosine 5'-phosphate + L-Glutamine + H2O <=> AMP + Diphosphate + GMP + L-Glutamate (R01231, EC 6.3.5.2). Catalysed by GMP synthase (glutamine-hydrolysing): guaA.
3. GMP <=> GDP. ATP + GMP <=> ADP + GDP (R00332, EC 2.7.4.8). Catalysed by guanylate kinase: gmk (AMF_132).
4. GDP <=> GTP. ATP + GDP <=> ADP + GTP (R00330, EC 2.7.4.6). Catalysed by nucleoside-diphosphate kinase: ndk.

Reaction sequence 4
1. UMP <=> UDP. ATP + UMP <=> ADP + UDP (R00158, EC 2.7.4.22). Catalysed by uridylate kinase: pyrH (AMF_094).
2. UDP <=> UTP. ATP + UDP <=> ADP + UTP (R00156, EC 2.7.4.6). Catalysed by nucleoside-diphosphate kinase: ndk.
3. UTP => CTP. ATP + UTP + Ammonia <=> ADP + Orthophosphate + CTP (R00571, EC 6.3.4.2). Catalysed by CTP synthase: pyrG (AMF_015). Alternatively: ATP + UTP + L-Glutamine + H2O <=> ADP + Orthophosphate + CTP + L-Glutamate (R00573, EC 6.3.4.2). Catalysed by CTP synthase: pyrG.
4. CTP <=> CDP. ATP + CDP <=> ADP + CTP (R00570, EC 2.7.4.6). Catalysed by nucleoside-diphosphate kinase: ndk.

Reaction sequence 5
1. IMP => N6-(1,2-Dicarboxyethyl)-AMP. GTP + IMP + L-Aspartate <=> GDP + Orthophosphate + N6-(1,2-Dicarboxyethyl)-AMP (R01135, EC 6.3.4.4). Catalysed by adenylosuccinate synthase: purA (AMF_641).
2. N6-(1,2-Dicarboxyethyl)-AMP => AMP. N6-(1,2-Dicarboxyethyl)-AMP <=> Fumarate + AMP (R01083, EC 4.3.2.2). Catalysed by adenylosuccinate lyase: purB (AMF_279).
3. AMP <=> ADP. ATP + AMP <=> 2 ADP (R00127, EC 2.7.4.3). Catalysed by adenylate kinase: adk (AMF_676).
4. ADP <=> ATP. ATP + NDP <=> ADP + Nucleoside triphosphate (R00331, EC 2.7.4.6). Catalysed by nucleoside-diphosphate kinase: ndk.

Further reactions
* IMP => Inosine. IMP + H2O <=> Inosine + Orthophosphate (R01126, EC 3.1.3.5). Catalysed by 5'/3'-nucleotidase: surE (AMF_331).
* AMP => Adenosine. AMP + H2O <=> Adenosine + Orthophosphate (R00183, EC 3.1.3.5). Catalysed by 5'/3'-nucleotidase: surE.
* GMP => Guanosine. GMP + H2O <=> Guanosine + Orthophosphate (R01227, EC 3.1.3.5). Catalysed by 5'/3'-nucleotidase: surE.
* dGMP => Deoxyguanosine. dGMP + H2O <=> Deoxyguanosine + Orthophosphate (R01968, EC 3.1.3.5). Catalysed by 5'/3'-nucleotidase: surE.
* dGMP <=> dGDP. ATP + dGMP <=> ADP + dGDP (R02090, EC 2.7.4.8). Catalysed by guanylate kinase: gmk.
* UMP => Uridine. UMP + H2O <=> Uridine + Orthophosphate (R00963, EC 3.1.3.5). Catalysed by 5'/3'-nucleotidase: surE.
* CMP => Cytidine. CMP + H2O <=> Cytidine + Orthophosphate (R00511, EC 3.1.3.5). Catalysed by 5'/3'-nucleotidase: surE.
* CMP <=> CDP. ATP + CMP <=> ADP + CDP (R00512, EC 2.7.4.25). Catalysed by CMP/dCMP kinase: cmk (AMF_700).
* dUMP => dUDP. ATP + dUMP <=> ADP + dUDP (R02098, EC 2.7.4.9). Catalysed by dTMP kinase: tmk.
* dUMP => Deoxyuridine. dUMP + H2O <=> Deoxyuridine + Orthophosphate (R02102, EC 3.1.3.5). Catalysed by 5'/3'-nucleotidase: surE.
* dCMP => Deoxycytidine. dCMP + H2O <=> Deoxycytidine + Orthophosphate (R01664, EC 3.1.3.5). Catalysed by 5'/3'-nucleotidase: surE.
* dCMP <=> dCDP. ATP + dCMP <=> ADP + dCDP (R01665, EC 2.7.4.25). Catalysed by CMP/dCMP kinase: cmk.
* dCTP => dUTP. dCTP + H2O <=> dUTP + Ammonia (R02325, EC 3.5.4.13). Catalysed by dCTP deaminase: dcd (AMF_107).
* dTMP => Thymidine. dTMP + H2O <=> Thymidine + Orthophosphate (R01569, EC 3.1.3.5). Catalysed by 5'/3'-nucleotidase: surE.
* dTTP => dTMP. dTTP + H2O <=> dTMP + Diphosphate (R11323, EC 3.6.1.-). Catalysed by nucleoside triphosphate pyrophosphatase: maf (AMF_588).
* Xanthosine 5'-phosphate => Xanthosine. Xanthosine 5'-phosphate + H2O <=> Xanthosine + Orthophosphate (R02719, EC 3.1.3.5). Catalysed by 5'/3'-nucleotidase: surE.
* UTP => UMP. UTP + H2O <=> UMP + Diphosphate (R00662, EC 3.6.1.-). Catalysed by nucleoside triphosphate pyrophosphatase: maf.
* CTP => CMP. CTP + H2O <=> CMP + Diphosphate (R00515, EC 3.6.1.-). Catalysed by nucleoside triphosphate pyrophosphatase: maf.
* dIDP <=> dITP. ATP + dIDP <=> ADP + dITP (R03530, EC 2.7.4.6). Catalysed by nucleoside-diphosphate kinase: ndk.
* 2'-Deoxyinosine 5'-phosphate => Deoxyinosine. 2'-Deoxyinosine 5'-phosphate + H2O <=> Deoxyinosine + Orthophosphate (R12958, EC 3.1.3.5). Catalysed by 5'/3'-nucleotidase: surE.
* IDP <=> ITP. ATP + IDP <=> ADP + ITP (R00722, EC 2.7.4.6). Catalysed by nucleoside-diphosphate kinase: ndk.
* dAMP <=> dADP. ATP + dAMP <=> ADP + dADP (R01547, EC 2.7.4.3). Catalysed by adenylate kinase: adk.
* dAMP => Deoxyadenosine. dAMP + H2O <=> Deoxyadenosine + Orthophosphate (R02088, EC 3.1.3.5). Catalysed by 5'/3'-nucleotidase: surE.

Name of this pathway: Nucleotide metabolism - Anaplasma marginale Florida
KEGG pathway amf01232
Class: Pathway map

Modules complete in this genome
* Adenine ribonucleotide biosynthesis, IMP => ADP,ATP (M00049)
* Guanine ribonucleotide biosynthesis, IMP => GDP,GTP (M00050)
* Pyrimidine ribonucleotide biosynthesis, UMP => UDP/UTP,CDP/CTP (M00052)
* Deoxyribonucleotide biosynthesis, ADP/GDP/CDP/UDP => dATP/dGTP/dCTP/dUTP (M00053)
* Pyrimidine deoxyribonucleotide biosynthesis, UDP => dTTP (M00938)
